A KEGG organism pathway
Organism: Acetobacter pasteurianus IFO 3283-01 (Prokaryotes > Bacteria > Alphaproteobacteria > Acetobacter)
Projected from a reference pathway through KEGG orthologs, so not all of it need apply to this organism.

[Genes]
rrs5 (APA01_14420): 16S ribosomal RNA of rrnE operon [K01977]
rrs4 (APA01_16020): 16S ribosomal RNA of rrnD operon [K01977]
rrs3 (APA01_21020): 16S ribosomal RNA of rrnC operon [K01977]
rrs2 (APA01_24130): 16S ribosomal RNA of rrnB operon [K01977]
rrs1 (APA01_25560): 16S ribosomal RNA of rrnA operon [K01977]
rrl5 (APA01_14390): 23S ribosomal RNA of rrnE operon [K01980]
rrl4 (APA01_15990): 23S ribosomal RNA of rrnD operon [K01980]
rrl3 (APA01_20990): 23S ribosomal RNA of rrnC operon [K01980]
rrl2 (APA01_24100): 23S ribosomal RNA of rrnB operon [K01980]
rrl1 (APA01_25530): 23S ribosomal RNA of rrnA operon [K01980]
rrf5 (APA01_14380): 5S ribosomal RNA of rrnE operon [K01985]
rrf4 (APA01_15980): 5S ribosomal RNA of rrnD operon [K01985]
rrf3 (APA01_20980): 5S ribosomal RNA of rrnC operon [K01985]
rrf2 (APA01_24090): 5S ribosomal RNA of rrnB operon [K01985]
rrf1 (APA01_25520): 5S ribosomal RNA of rrnA operon [K01985]
APA01_00600: SSU ribosomal protein S1 [K02945]
APA01_19430: SSU ribosomal protein S2P [K02967]
APA01_09370: SSU ribosomal protein S3P [K02982]
APA01_10390: SSU ribosomal protein S4P [K02986]
APA01_09480: SSU ribosomal protein S5P [K02988]
APA01_09930: SSU ribosomal protein S6P [K02990]
APA01_09300: SSU ribosomal protein S7P [K02992]
APA01_09450: SSU ribosomal protein S8P [K02994]
APA01_24720: SSU ribosomal protein S9P [K02996]
APA01_09315: SSU ribosomal protein S10P [K02946]
APA01_09540: SSU ribosomal protein S11P [K02948]
APA01_09290: SSU ribosomal protein S12P [K02950]
APA01_09530: SSU ribosomal protein S13P [K02952]
APA01_09440: SSU ribosomal protein S14P [K02954]
APA01_24360: SSU ribosomal protein S15P [K02956]
APA01_17170: SSU ribosomal protein S16P [K02959]
APA01_09400: SSU ribosomal protein S17P [K02961]
APA01_09940: SSU ribosomal protein S18P [K02963]
APA01_09355: SSU ribosomal protein S19P [K02965]
APA01_12330: SSU ribosomal protein S20P [K02968]
APA01_17100: SSU ribosomal protein S21P [K02970]
APA01_09240: LSU ribosomal protein L1P [K02863]
APA01_09350: LSU ribosomal protein L2P [K02886]
APA01_09320: LSU ribosomal protein L3P [K02906]
APA01_09330: LSU ribosomal protein L4P [K02926]
APA01_09430: LSU ribosomal protein L5P [K02931]
APA01_09460: LSU ribosomal protein L6P [K02933]
APA01_09950: LSU ribosomal protein L9P [K02939]
APA01_09250: LSU ribosomal protein L10P [K02864]
APA01_09230: LSU ribosomal protein L11P [K02867]
APA01_09260: LSU ribosomal protein L12P [K02935]
APA01_24730: LSU ribosomal protein L13P [K02871]
APA01_09410: LSU ribosomal protein L14P [K02874]
APA01_09500: LSU ribosomal protein L15P [K02876]
APA01_09380: LSU ribosomal protein L16P [K02878]
APA01_09560: LSU ribosomal protein L17P [K02879]
APA01_09470: LSU ribosomal protein L18P [K02881]
APA01_17140: LSU ribosomal protein L19P [K02884]
APA01_10310: LSU ribosomal protein L20P [K02887]
APA01_18810: LSU ribosomal protein L21P [K02888]
APA01_09360: LSU ribosomal protein L22P [K02890]
APA01_09340: LSU ribosomal protein L23P [K02892]
APA01_09420: LSU ribosomal protein L24P [K02895]
APA01_03710: LSU ribosomal protein L25P [K02897]
APA01_18820: LSU ribosomal protein L27P [K02899]
APA01_16680: LSU ribosomal protein L28P [K02902]
APA01_09390: LSU ribosomal protein L29P [K02904]
APA01_09490: LSU ribosomal protein L30P [K02907]
APA01_10540: LSU ribosomal protein L31P [K02909]
APA01_17020: LSU ribosomal protein L32P [K02911]
APA01_10960: LSU ribosomal protein L33P [K02913]
APA01_06640: LSU ribosomal protein L34 [K02914]
APA01_10300: LSU ribosomal protein L35P [K02916]

The pathway described above: Ribosome - Acetobacter pasteurianus IFO 3283-01
KEGG pathway apt03010
Class: Genetic Information Processing > Translation
